bin_026 (David-Lee86/min-com-choc): ubiquinol-7 biosynthesis (prokaryotic)
Organism: an organism or community that the file does not name
8 reactions and 12 genes.

1. RXN-9222
   all-trans-heptaprenyl diphosphate + 4-Hydroxybenzoate => 4-hydroxy-3-heptaprenylbenzoate + diphosphate  (cytosol)
   Genes: (bin_026_contig11_1158_1601_+) or (bin_026_contig317_6777_7553_+) or (bin_026_contig11_1516_1998_+)

2. RXN-9223
   H+ + 4-hydroxy-3-heptaprenylbenzoate => 2-heptaprenylphenol + CO2  (cytosol)
   Genes: bin_026_contig442_1873_3267_+

3. RXN-9224
   2-heptaprenylphenol + dioxygen + NADPH + H+ => 3-(all-trans-heptaprenyl)benzene-1,2-diol + H2O + NADP+  (cytosol)

4. RXN-9225
   S-adenosyl-L-methionine + 3-(all-trans-heptaprenyl)benzene-1,2-diol => H+ + 2-methoxy-6-(all-trans-heptaprenyl)phenol + S-adenosyl-L-homocysteine  (cytosol)
   Genes: bin_026_contig3_3_248_+

5. RXN-9226
   2-methoxy-6-(all-trans-heptaprenyl)phenol + dioxygen + NADPH + H+ => 2-methoxy-6-all trans-heptaprenyl-1,4-benzoquinol + H2O + NADP+  (cytosol)

6. 2-heptaprenyl-6-methoxy-1,4-benzoquinone methyltransferase (RXN-9227)
   S-adenosyl-L-methionine + 2-methoxy-6-all trans-heptaprenyl-1,4-benzoquinol => H+ + 6-methoxy-3-methyl-2-all-trans-heptaprenyl-1,4-benzoquinol + S-adenosyl-L-homocysteine  (cytosol)
   Genes: (bin_026_contig16_5635_5919_-) or (bin_026_contig420_5458_6213_-) or (bin_026_contig238_726_1016_-) or (bin_026_contig16_5169_5570_-) or (bin_026_contig238_1078_1482_-)

7. 3-demethoxyubiquinol 3-hydroxylase (RXN-9228)
   6-methoxy-3-methyl-2-all-trans-heptaprenyl-1,4-benzoquinol + dioxygen + a reduced two electron carrier => 3-demethylubiquinol-7 + H2O + an oxidized electron carrier  (cytosol)
   Genes: (bin_026_contig157_9809_10093_+) or (bin_026_contig157_9368_9577_+)

8. 3-demethylubiquinone-7 3-O-methyltransferase (RXN-9229)
   S-adenosyl-L-methionine + 3-demethylubiquinol-7 => H+ + ubiquinol-7 + S-adenosyl-L-homocysteine  (cytosol)
   Genes: bin_026_contig3_3_248_+

Genes: bin_026_contig3_3_248_+, bin_026_contig157_9809_10093_+, bin_026_contig157_9368_9577_+, bin_026_contig11_1158_1601_+, bin_026_contig317_6777_7553_+, bin_026_contig11_1516_1998_+, bin_026_contig442_1873_3267_+, bin_026_contig16_5635_5919_-, bin_026_contig420_5458_6213_-, bin_026_contig238_726_1016_-, bin_026_contig16_5169_5570_-, bin_026_contig238_1078_1482_-